SRR22360816_bin.25 (ParkinsonLab/Chicken_microbiome): bile acid 7beta-dehydroxylation
Organism: an organism or community that the file does not name
4 reactions and 1 gene.

- NAD + Lithocholate <=> H+ + NADH + 3-Oxo-5beta-cholanate in the cytosol. 3alpha-Hydroxy-5beta-cholanate:NAD+ oxidoreductase (EC 1.1.1.52), encoded by k141_70365_10950_9391.
- NAD + Cholate <=> H+ + NADH + (5beta,7alpha,12alpha)-7,12-dihydroxy-3-oxocholan-24-oate in the cytosol. 3,7,12-trioxo-5beta-cholanate dehydrogenase (EC 1.1.1.52), encoded by k141_70365_10950_9391.
- NAD + Deoxycholate <=> H+ + NADH + (5beta,12alpha)-12-hydroxy-3-oxocholan-24-oate in the cytosol. 3alpha-hydroxycholanate dehydrogenase (NAD+) utilizing DCA (EC 1.1.1.52), encoded by k141_70365_10950_9391.
- NAD [cytosol] + Cholate [extracellular space] <=> H+ [cytosol] + NADH [cytosol] + (5beta,7alpha,12alpha)-7,12-dihydroxy-3-oxocholan-24-oate [extracellular space]. 3-alpha hydroxysteroid dehydrogenase, NAD+ dependent (EC 1.1.1.52), encoded by k141_70365_10950_9391.